# Cardiolipin Biosynthesis CL(16:1(9Z)/18:0/18:2(9Z,12Z)/22:1(13Z)) (SMP0098794, PW099817)

Organism: Drosophila melanogaster
Category: Metabolite Pathway / Metabolic

## Summary
Cardiolipin (CL) is an important component of the inner mitochondrial membrane where it constitutes about 20% of the total lipid composition. It is essential for the optimal function of numerous enzymes that are involved in mitochondrial energy metabolism (Wikipedia). Cardiolipin biosynthesis occurs mainly in the mitochondria, but there also exists an alternative synthesis route for CDP-diacylglycerol that takes place in the endoplasmic reticulum. This second route may supplement this pathway. All membrane-localized enzymes are coloured dark green in the image. First, dihydroxyacetone phosphate (or glycerone phosphate) from glycolysis is used by the cytosolic enzyme glycerol-3-phosphate dehydrogenase [NAD(+)] to synthesize sn-glycerol 3-phosphate. Second, the mitochondrial outer membrane enzyme glycerol-3-phosphate acyltransferase esterifies an acyl-group to the sn-1 position of sn-glycerol 3-phosphate to form 1-acyl-sn-glycerol 3-phosphate (lysophosphatidic acid or LPA). Third, the enzyme 1-acyl-sn-glycerol-3-phosphate acyltransferase converts LPA into phosphatidic acid (PA or 1,2-diacyl-sn-glycerol 3-phosphate) by esterifying an acyl-group to the sn-2 position of the glycerol backbone. PA is then transferred to the inner mitochondrial membrane to continue cardiolipin synthesis. Fourth, magnesium-dependent phosphatidate cytidylyltransferase catalyzes the conversion of PA into CDP-diacylglycerol. Fifth, CDP-diacylglycerol--glycerol-3-phosphate 3-phosphatidyltransferase synthesizes phosphatidylglycerophosphate (PGP). Sixth, phosphatidylglycerophosphatase and protein-tyrosine phosphatase dephosphorylates PGP to form phosphatidylglycerol (PG). Last, cardiolipin synthase catalyzes the synthesis of cardiolipin by transferring a phosphatidyl group from a second CDP-diacylglycerol to PG. It requires a divalent metal cation cofactor.

## Proteins
Phosphatidate cytidylyltransferase (CdsA-RA, B6IDT4); BcDNA.GH07066 (mino, Q9Y137); 1-acyl-sn-glycerol-3-phosphate acyltransferase (Agpat1, Q9VYJ4); Glycerol-3-phosphate dehydrogenase [NAD(+)], cytoplasmic (Gpdh, Q9VML0); CDP-diacylglycerol--glycerol-3-phosphate 3-phosphatidyltransferase (PL D, Q9VE36); Phosphatidylglycerophosphatase and protein-tyrosine phosphatase 1 (PTPMT1, Q9VCI6); Probable cardiolipin synthase (CMP-forming) (CLS, Q9VBN4)

## Metabolites
CDP-DG(16:1(9Z)/18:0); CDP-DG(18:2(9Z,12Z)/22:1(13Z)); CL(16:1(9Z)/18:0/18:2(9Z,12Z)/22:1(13Z)); Coenzyme A; Cytidine monophosphate; Cytidine triphosphate; Dihydroxyacetone phosphate; Glycerol 3-phosphate; Hydrogen Ion; LPA(16:1(9Z)/0:0); NAD; NADH; PA(16:1(9Z)/18:0); PG(16:1(9Z)/18:0); PGP(16:1(9Z)/18:0); Palmitoleyl-CoA; Phosphate; Pyrophosphate; Stearoyl-CoA; Water

## Reactions
1. NADH + Dihydroxyacetone phosphate + Hydrogen Ion => NAD + Glycerol 3-phosphate; enzyme: Glycerol-3-phosphate dehydrogenase [NAD(+)], cytoplasmic (Gpdh)
2. Palmitoleyl-CoA + Glycerol 3-phosphate => Coenzyme A + LPA(16:1(9Z)/0:0); enzyme: BcDNA.GH07066 (mino)
3. Stearoyl-CoA + LPA(16:1(9Z)/0:0) => Coenzyme A + PA(16:1(9Z)/18:0); enzyme: 1-acyl-sn-glycerol-3-phosphate acyltransferase (Agpat1)
4. Transport: PA(16:1(9Z)/18:0) [Mitochondrial Outer Membrane] => PA(16:1(9Z)/18:0) [Mitochondrial Inner Membrane]
5. PA(16:1(9Z)/18:0) + Cytidine triphosphate => Pyrophosphate + CDP-DG(16:1(9Z)/18:0); enzyme: Phosphatidate cytidylyltransferase (CdsA-RA); EC 2.7.7.41
6. CDP-DG(16:1(9Z)/18:0) + Glycerol 3-phosphate => PGP(16:1(9Z)/18:0) + Cytidine monophosphate; enzyme: CDP-diacylglycerol--glycerol-3-phosphate 3-phosphatidyltransferase (PL D); EC 2.7.8.5
7. PGP(16:1(9Z)/18:0) + Water => PG(16:1(9Z)/18:0) + Phosphate; enzyme: Phosphatidylglycerophosphatase and protein-tyrosine phosphatase 1 (PTPMT1)
8. PG(16:1(9Z)/18:0) + CDP-DG(18:2(9Z,12Z)/22:1(13Z)) => Cytidine monophosphate + CL(16:1(9Z)/18:0/18:2(9Z,12Z)/22:1(13Z)); enzyme: Probable cardiolipin synthase (CMP-forming) (CLS)

## Linked pathways
Glycolysis via Dihydroxyacetone phosphate

## References
PMID 21676256, PMID 22409430, PMID 21985965, PMID 10731132, PMID 12537568, PMID 12537572